AGORA2 Staphylococcus aureus M0150: genome-scale metabolic model of Staphylococcus aureus M0150 (version 2.01)
AGORA2 reconstructs the metabolism of human-associated microbes: drafts from KBase/ModelSEED refined with the DEMETER pipeline (Heinken et al. 2023, PMID 36658342).

The model has 1409 reactions, 1171 metabolites and 829 genes. Metabolites by compartment: cytosol 1005, extracellular space 166.

Subsystems (reactions, genes):
- Transport, extracellular: 190, 147
- Exchange/demand reaction: 183, 114
- Glycerophospholipid metabolism: 160, 22
- Fatty acid synthesis: 124, 11
- Cell wall biosynthesis: 74, 33
- Nucleotide interconversion: 67, 30
- Valine, leucine, and isoleucine metabolism: 33, 26
- Glycolysis/gluconeogenesis: 33, 33
- Ubiquinone and other terpenoid-quinone biosynthesis: 24, 12
- Arginine and proline metabolism: 24, 25
- Folate metabolism: 24, 18
- Pyrimidine synthesis: 23, 14
- Pyruvate metabolism: 22, 26
- Glycine, serine, alanine, and threonine metabolism: 22, 23
- Citric acid cycle: 21, 21
- Pentose phosphate pathway: 20, 19
- Methionine and cysteine metabolism: 19, 20
- Peptide metabolism: 18, 3
- Histidine metabolism: 17, 16
- Reactions with no subsystem: 15, 20
- Vitamin B2 metabolism: 14, 13
- Aminosugar metabolism: 13, 16
- Thiamine metabolism: 12, 9
- Vitamin B12 metabolism: 11, 3
- CoA synthesis: 11, 10
- Purine synthesis: 11, 12
- Phenylalanine metabolism: 11, 11
- Purine catabolism: 10, 9
- Heme synthesis: 10, 10
- Pyrimidine catabolism: 10, 4
- NAD metabolism: 10, 8
- Galactose metabolism: 9, 6
- Tryptophan metabolism: 9, 14
- Fatty acid oxidation: 9, 8
- Lysine metabolism: 8, 8
- Alanine and aspartate metabolism: 8, 8
- Terpenoid backbone biosynthesis: 8, 5
- Drug metabolism: 7, 4
- Glutamate metabolism: 7, 8
- Glyoxylate and dicarboxylate metabolism: 7, 9
- Glutathione metabolism: 6, 4
- Urea cycle: 6, 7
- Cholesterol metabolism: 6, 5
- Fructose and mannose metabolism: 6, 6
- Propanoate metabolism: 5, 7
- Butanoate metabolism: 5, 5
- Squalene and cholesterol synthesis: 5, 5
- Starch and sucrose metabolism: 5, 3
- Unassigned: 5, 4
- Beta-alanine metabolism: 4, 3
- Nucleotide salvage pathway: 4, 4
- Biotin metabolism: 4, 5
- Pentose and glucuronate interconversions: 3, 3
- Tetrahydrobiopterin metabolism: 3, 2
- Naphthalene degradation: 3, 1
- Inositol phosphate metabolism: 3, 1
- Tyrosine metabolism: 3, 4
- ROS detoxification: 3, 8
- Polycyclic aromatic hydrocarbon degradation: 2, 1
- Vitamin B6 metabolism: 2, 3
- Aminobenzoate degradation: 2, 2
- Methane metabolism: 2, 2
- Oxidative phosphorylation: 2, 5
- tRNA Charging: 2, 2
- Nitrogen metabolism: 2, 1
- Sulfur metabolism: 2, 4
- Benzoate degradation: 1, 1
- Miscellaneous: 1, 0
- Selenoamino acid metabolism: 1, 1
- Biosynthesis of siderophore group nonribosomal peptides: 1, 1
- Lipoate metabolism: 1, 2
- Others: 1, 1